# Metabolic pathways - Frankliniella occidentalis (western flower thrips) (part 6 of 9)
KEGG pathway foc01100
Organism: Frankliniella occidentalis (western flower thrips) (Eukaryotes > Animals > Insects > other Insecta)
The steps and any description are KEGG's general ones. This genome's genes are matched to them by orthology.

## Further reactions
Methylmalonate <=> (R)-Methylmalonyl-CoA. Methylmalonate + CoA + ATP <=> (R)-Methylmalonyl-CoA + AMP + Diphosphate (R03383, EC 6.2.1.-). Catalysed by malonyl-CoA/methylmalonyl-CoA synthetase: 113202116.
Propanoyl-CoA <=> 2-Methylacetoacetyl-CoA. Propanoyl-CoA + Acetyl-CoA <=> CoA + 2-Methylacetoacetyl-CoA (R00927, EC 2.3.1.16). Catalysed by acetyl-CoA acyltransferase 2: yip2; acetyl-CoA acyltransferase: Mtpbeta.
L-Glutamate <=> L-Glutamine. L-Glutamine + H2O <=> L-Glutamate + Ammonia (R00256, EC 3.5.1.2, 6.3.5.5). Catalysed by glutaminase: 113212615, 113215100; carbamoyl-phosphate synthase / aspartate carbamoyltransferase / dihydroorotase: rudimentary.
2-Oxoglutaramate <=> 2-Oxoglutarate. 2-Oxoglutaramate + H2O <=> 2-Oxoglutarate + Ammonia (R00269, EC 3.5.1.3). Catalysed by omega-amidase: 113212535.
2-Oxoglutarate <=> L-Glutamate. 2 L-Glutamate + NAD+ <=> L-Glutamine + 2-Oxoglutarate + NADH + H+ (R00093, EC 1.4.1.14). Catalysed by glutamate synthase (NADH): 113206005.
L-Glutamate <=> (S)-1-Pyrroline-5-carboxylate. (S)-1-Pyrroline-5-carboxylate + NAD+ + 2 H2O <=> L-Glutamate + NADH + H+ (R00707, EC 1.2.1.88). Catalysed by 1-pyrroline-5-carboxylate dehydrogenase: P5CDh1.
2-Oxoglutarate <=> L-Glutamate. L-Glutamate + NAD+ + H2O <=> 2-Oxoglutarate + Ammonia + NADH + H+ (R00243, EC 1.4.1.3). Catalysed by glutamate dehydrogenase (NAD(P)+): 113202773, Gdh.
Glyoxylate <=> Glycolate. Glycolate + NADP+ <=> Glyoxylate + NADPH + H+ (R00465, EC 1.1.1.79). Catalysed by glyoxylate/hydroxypyruvate reductase: 113204171.
(4R)-4-Hydroxy-2-oxoglutarate <=> L-erythro-4-Hydroxyglutamate. L-erythro-4-Hydroxyglutamate + 2-Oxoglutarate <=> (4R)-4-Hydroxy-2-oxoglutarate + L-Glutamate (R05052, EC 2.6.1.1). Catalysed by aspartate aminotransferase, cytoplasmic: Got1; aspartate aminotransferase, mitochondrial: Got2.
L-erythro-4-Hydroxyglutamate <=> L-1-Pyrroline-3-hydroxy-5-carboxylate. L-1-Pyrroline-3-hydroxy-5-carboxylate + NAD+ + 2 H2O <=> L-erythro-4-Hydroxyglutamate + NADH + H+ (R04444, EC 1.2.1.88). Catalysed by 1-pyrroline-5-carboxylate dehydrogenase: P5CDh1.
L-erythro-4-Hydroxyglutamate <=> L-1-Pyrroline-3-hydroxy-5-carboxylate. L-1-Pyrroline-3-hydroxy-5-carboxylate + NADP+ + 2 H2O <=> L-erythro-4-Hydroxyglutamate + NADPH + H+ (R04445, EC 1.2.1.88). Catalysed by 1-pyrroline-5-carboxylate dehydrogenase: P5CDh1.
L-erythro-4-Hydroxyglutamate <=> L-4-Hydroxyglutamate semialdehyde. L-erythro-4-Hydroxyglutamate + NADH + H+ <=> L-4-Hydroxyglutamate semialdehyde + NAD+ + H2O (R05051, EC 1.2.1.88). Catalysed by 1-pyrroline-5-carboxylate dehydrogenase: P5CDh1.
L-Serine + Glyoxylate <=> Glycine + Hydroxypyruvate. L-Serine + Pyruvate <=> Hydroxypyruvate + L-Alanine (R00585, EC 2.6.1.51). Catalysed by alanine-glyoxylate transaminase / serine-glyoxylate transaminase / serine-pyruvate transaminase: Agxt.
Pyridoxine <=> Pyridoxine phosphate. ATP + Pyridoxine <=> ADP + Pyridoxine phosphate (R01909, EC 2.7.1.35). Catalysed by pyridoxine kinase: 113205270.
Pyridoxine <=> Pyridoxine phosphate. Pyridoxine + Orthophosphate <=> Pyridoxine phosphate + H2O (R01911, EC 3.1.3.74). Catalysed by pyridoxal phosphate phosphatase PHOSPHO2: 113205522.
Hydroxypyruvate <=> 2-Hydroxy-3-oxopropanoate (R01394, EC 5.3.1.22). Catalysed by hydroxypyruvate isomerase: Gip (113208790).
Glycine <=> L-2-Amino-3-oxobutanoic acid. Acetyl-CoA + Glycine <=> CoA + L-2-Amino-3-oxobutanoic acid (R00371, EC 2.3.1.29). Catalysed by glycine C-acetyltransferase: Gcat (113209967).
Glycine <=> L-Threonine. L-Threonine <=> Glycine + Acetaldehyde (R00751, EC 4.1.2.48). Catalysed by threonine aldolase: 113205372.
L-Threonine <=> L-2-Amino-3-oxobutanoic acid. L-Threonine + NAD+ <=> L-2-Amino-3-oxobutanoic acid + NADH + H+ (R01465, EC 1.1.1.103). Catalysed by threonine 3-dehydrogenase: Tdh (113206786).
D-Aspartate <=> Oxaloacetate. D-Aspartate + H2O + Oxygen <=> Oxaloacetate + Ammonia + Hydrogen peroxide (R00359, EC 1.4.3.1). Catalysed by D-aspartate oxidase: 113208561.
Acetate <=> Acetyl adenylate. ATP + Acetate <=> Diphosphate + Acetyl adenylate (R00316, EC 6.2.1.1). Catalysed by acetyl-CoA synthetase: AcCoAS.
Acetyl adenylate <=> Acetyl-CoA. Acetyl adenylate + CoA <=> AMP + Acetyl-CoA (R00236, EC 6.2.1.1). Catalysed by acetyl-CoA synthetase: AcCoAS.
Acetaldehyde <=> Acetate. Acetaldehyde + NAD+ + H2O <=> Acetate + NADH + H+ (R00710, EC 1.2.1.3). Catalysed by aldehyde dehydrogenase (NAD+): Aldh, 113206847, 113218250; aldehyde dehydrogenase family 7 member A1: Aldh7A1.
Acetaldehyde <=> Acetate. Acetaldehyde + NADP+ + H2O <=> Acetate + NADPH + H+ (R00711, EC 1.2.1.5). Catalysed by aldehyde dehydrogenase (NAD(P)+): Aldh-III.
Pyruvate <=> Acetyl-CoA. Pyruvate + CoA + NAD+ <=> Acetyl-CoA + CO2 + NADH + H+ (R00209, EC 1.2.1.104). Catalysed by pyruvate dehydrogenase E1 component subunit alpha: 113210287, 113210289; pyruvate dehydrogenase E1 component subunit beta: Pdhb (113204862); dihydrolipoyl dehydrogenase: 113213499.
Pyruvate <=> (S)-Lactate. (S)-Lactate + NAD+ <=> Pyruvate + NADH + H+ (R00703, EC 1.1.1.27). Catalysed by L-lactate dehydrogenase: 113216680.
Pyruvate <=> L-Cysteine. L-Cysteine + H2O <=> Hydrogen sulfide + Pyruvate + Ammonia (R00782, EC 4.4.1.1, 4.4.1.13). Catalysed by kynurenine---oxoglutarate transaminase / cysteine-S-conjugate beta-lyase / glutamine---phenylpyruvate transaminase: Kyat; cystathionine gamma-lyase: 113203847.
L-Cystine <=> Thiocysteine. L-Cystine + H2O <=> Pyruvate + Ammonia + Thiocysteine (R02408, EC 4.4.1.1, 4.4.1.13). Catalysed by kynurenine---oxoglutarate transaminase / cysteine-S-conjugate beta-lyase / glutamine---phenylpyruvate transaminase: Kyat; cystathionine gamma-lyase: 113203847.
L-Cysteate <=> 3-Sulfopyruvate. L-Cysteate + 2-Oxoglutarate <=> 3-Sulfopyruvate + L-Glutamate (R02433, EC 2.6.1.1). Catalysed by aspartate aminotransferase, cytoplasmic: Got1; aspartate aminotransferase, mitochondrial: Got2.
3-Sulfinylpyruvate <=> 3-Sulfino-L-alanine. 3-Sulfino-L-alanine + 2-Oxoglutarate <=> 3-Sulfinylpyruvate + L-Glutamate (R02619, EC 2.6.1.1). Catalysed by aspartate aminotransferase, cytoplasmic: Got1; aspartate aminotransferase, mitochondrial: Got2.
3-Sulfino-L-alanine <=> L-Cysteine. L-Cysteine + Oxygen <=> 3-Sulfino-L-alanine (R00893, EC 1.13.11.20). Catalysed by cysteine dioxygenase: 113206449.
L-Cysteine + [Enzyme]-cysteine <=> [Enzyme]-S-sulfanylcysteine. [Enzyme]-cysteine + L-Cysteine <=> [Enzyme]-S-sulfanylcysteine + L-Alanine (R07460, EC 2.8.1.7). Catalysed by cysteine desulfurase: 113206854.
3-Sulfino-L-alanine <=> Hypotaurine. 3-Sulfino-L-alanine <=> Hypotaurine + CO2 (R02466, EC 4.1.1.15, 4.1.1.29). Catalysed by glutamate decarboxylase: Gad1; sulfinoalanine decarboxylase / aspartate 1-decarboxylase: black, 113205115.
Taurine <=> L-Cysteate. L-Cysteate <=> Taurine + CO2 (R01682, EC 4.1.1.15, 4.1.1.29). Catalysed by glutamate decarboxylase: Gad1; sulfinoalanine decarboxylase / aspartate 1-decarboxylase: black, 113205115.
Mercaptopyruvate <=> L-Cysteine. L-Cysteine + 2-Oxoglutarate <=> Mercaptopyruvate + Glutamate (R00896, EC 2.6.1.1). Catalysed by aspartate aminotransferase, cytoplasmic: Got1; aspartate aminotransferase, mitochondrial: Got2.
Phosphoenolpyruvate <=> Pyruvate. Nucleoside triphosphate + Pyruvate <=> NDP + Phosphoenolpyruvate (R02320, EC 2.7.1.40). Catalysed by pyruvate kinase: 113205339.
2-Oxoglutarate <=> Succinyl-CoA. 2-Oxoglutarate + CoA + NAD+ <=> Succinyl-CoA + CO2 + NADH + H+ (R08549, EC 1.2.1.105). Catalysed by 2-oxoglutarate dehydrogenase E1 component: Nc73EF; dihydrolipoyl dehydrogenase: 113213499; 2-oxoglutarate dehydrogenase E2 component (dihydrolipoamide succinyltransferase): 113213820.
D-Glutamate <=> D-Glutamine. D-Glutamine + H2O <=> D-Glutamate + Ammonia (R01579, EC 3.5.1.2). Catalysed by glutaminase: 113212615, 113215100.
2-Methylpropanoyl-CoA <=> 2-Methylprop-2-enoyl-CoA. 2-Methylpropanoyl-CoA + Acceptor <=> 2-Methylprop-2-enoyl-CoA + Reduced acceptor (R02661, EC 1.3.8.1, 1.3.8.7). Catalysed by butyryl-CoA dehydrogenase: 113209539, 127749530; acyl-CoA dehydrogenase: Mcad.
2-Methylprop-2-enoyl-CoA <=> (S)-3-Hydroxyisobutyryl-CoA. 2-Methylprop-2-enoyl-CoA + H2O <=> (S)-3-Hydroxyisobutyryl-CoA (R04224, EC 4.2.1.17). Catalysed by enoyl-CoA hydratase: Echs1; enoyl-CoA hydratase / long-chain 3-hydroxyacyl-CoA dehydrogenase: Mtpalpha.
(S)-3-Hydroxyisobutyryl-CoA <=> (S)-3-Hydroxyisobutyrate. (S)-3-Hydroxyisobutyryl-CoA + H2O <=> CoA + (S)-3-Hydroxyisobutyrate (R05064, EC 3.1.2.4). Catalysed by 3-hydroxyisobutyryl-CoA hydrolase: Hibch.
(S)-3-Hydroxyisobutyrate <=> (S)-Methylmalonate semialdehyde. (S)-3-Hydroxyisobutyrate + NAD+ <=> (S)-Methylmalonate semialdehyde + NADH + H+ (R05066, EC 1.1.1.31). Catalysed by 3-hydroxyisobutyrate dehydrogenase: 113203337.
(S)-Methylmalonate semialdehyde <=> Propanoyl-CoA. (S)-Methylmalonate semialdehyde + CoA + NAD+ <=> Propanoyl-CoA + CO2 + NADH + H+ (R00935, EC 1.2.1.27). Catalysed by malonate-semialdehyde dehydrogenase (acetylating) / methylmalonate-semialdehyde dehydrogenase: 113205238.
(S)-Methylmalonate semialdehyde <=> Methylmalonate. (S)-Methylmalonate semialdehyde + NAD+ + H2O <=> Methylmalonate + NADH + H+ (R03869, EC 1.2.1.3). Catalysed by aldehyde dehydrogenase (NAD+): Aldh, 113206847, 113218250; aldehyde dehydrogenase family 7 member A1: Aldh7A1.
(S)-Methylmalonate semialdehyde <=> L-3-Aminoisobutanoate. L-3-Aminoisobutanoate + 2-Oxoglutarate <=> (S)-Methylmalonate semialdehyde + L-Glutamate (R04188, EC 2.6.1.22). Catalysed by 4-aminobutyrate aminotransferase / (S)-3-amino-2-methylpropionate transaminase: Gabat.
(9Z,12Z,15Z)-Octadecatrienoic acid <=> Phosphatidylcholine. Phosphatidylcholine + H2O <=> 1-Acyl-sn-glycero-3-phosphocholine + (9Z,12Z,15Z)-Octadecatrienoic acid (R07859, EC 3.1.1.4). Catalysed by secretory phospholipase A2: 113201824, 113206414, GXIVsPLA2 (113209274), 113209362, GIIIspla2 (113210539); calcium-independent phospholipase A2: 113202565, 113205497.
Phosphatidylcholine <=> Phosphatidate. Phosphatidylcholine + H2O <=> Phosphatidate + Choline (R01310, EC 3.1.4.4). Catalysed by phospholipase D1/2: Pld (113203563); phospholipase D3/4: 113211413.
Phosphatidylcholine <=> Phosphatidylserine. Phosphatidylcholine + L-Serine <=> Phosphatidylserine + Choline (R07377). Catalysed by phosphatidylserine synthase 1: l(3)77CDf (113206545).
Phenylpyruvate <=> 2-Hydroxyphenylacetate. Phenylpyruvate + Oxygen <=> 2-Hydroxyphenylacetate + CO2 (R01372, EC 1.13.11.27). Catalysed by 4-hydroxyphenylpyruvate dioxygenase: 113214029.
Phenylacetic acid <=> Phenylacetaldehyde. Phenylacetaldehyde + NAD+ + H2O <=> Phenylacetic acid + NADH + H+ (R02536, EC 1.2.1.5). Catalysed by aldehyde dehydrogenase (NAD(P)+): Aldh-III.
Phenylacetic acid <=> Phenylacetaldehyde. Phenylacetaldehyde + NADP+ + H2O <=> Phenylacetic acid + NADPH + H+ (R02537, EC 1.2.1.5). Catalysed by aldehyde dehydrogenase (NAD(P)+): Aldh-III.
3-Fumarylpyruvate <=> Fumarate + Pyruvate. 3-Fumarylpyruvate + H2O <=> Fumarate + Pyruvate (R01085, EC 3.7.1.5). Catalysed by acylpyruvate hydrolase: 113204299.
L-Phenylalanine <=> Phenethylamine. L-Phenylalanine <=> Phenethylamine + CO2 (R00699, EC 4.1.1.28). Catalysed by aromatic-L-amino-acid/L-tryptophan decarboxylase: 113201996, 113207246.
L-Phenylalanine <=> L-Tyrosine. Tetrahydrobiopterin + L-Phenylalanine + Oxygen <=> Dihydrobiopterin + L-Tyrosine + H2O (R01795, EC 1.14.16.1). Catalysed by phenylalanine-4-hydroxylase: 113203845.
L-Tyrosine + 3,4-Dihydroxy-L-phenylalanine <=> Dopaquinone. 3,4-Dihydroxy-L-phenylalanine + L-Tyrosine + Oxygen <=> Dopaquinone + 3,4-Dihydroxy-L-phenylalanine + H2O (R02078, EC 1.14.18.1). Catalysed by tyrosinase: 113205978.
4-Hydroxyphenylacetaldehyde <=> 4-Hydroxyphenylacetate. 4-Hydroxyphenylacetaldehyde + NAD+ + H2O <=> 4-Hydroxyphenylacetate + NADH + H+ (R02695, EC 1.2.1.5). Catalysed by aldehyde dehydrogenase (NAD(P)+): Aldh-III.
4-Hydroxyphenylacetaldehyde <=> 4-Hydroxyphenylacetate. 4-Hydroxyphenylacetaldehyde + NADP+ + H2O <=> 4-Hydroxyphenylacetate + NADPH + H+ (R02697, EC 1.2.1.5). Catalysed by aldehyde dehydrogenase (NAD(P)+): Aldh-III.
Mandelonitrile <=> Prunasin. Prunasin + H2O <=> Mandelonitrile + D-Glucose (R02558, EC 3.2.1.21). Catalysed by beta-glucosidase: 113213602; beta-glucosidase: 113209416.
Prunasin <=> Amygdalin. Prunasin + D-Glucose <=> Amygdalin + H2O (R02985, EC 3.2.1.21). Catalysed by beta-glucosidase: 113213602; beta-glucosidase: 113209416.
Quercetin <=> Isoquercitrin. Isoquercitrin + H2O <=> Quercetin + beta-D-Glucose (R13065, EC 3.2.1.21). Catalysed by beta-glucosidase: 113209416.
4-Coumaryl alcohol <=> p-Hydroxyphenyl lignin (R04007, EC 1.11.1.7). Catalysed by peroxiredoxin 6: 113211811.
Coniferyl alcohol <=> Guaiacyl lignin (R02596, EC 1.11.1.7). Catalysed by peroxiredoxin 6: 113211811.
Sinapyl alcohol <=> Syringyl lignin (R03919, EC 1.11.1.7). Catalysed by peroxiredoxin 6: 113211811.
D-Ribulose 5-phosphate <=> D-Ribulose. ATP + D-Ribulose <=> ADP + D-Ribulose 5-phosphate (R01526, EC 2.7.1.47). Catalysed by D-ribulokinase: 113210883.
GMP <=> GDP. GDP + H2O <=> GMP + Orthophosphate (R00328, EC 3.6.1.5, 3.6.1.6). Catalysed by apyrase: 113209845; ectonucleoside triphosphate diphosphohydrolase 5/6: 113203849; soluble calcium-activated nucleotidase 1: 113209190.
GDP <=> GTP. GTP + H2O <=> GDP + Orthophosphate (R00335, EC 3.6.1.5). Catalysed by apyrase: 113209845.
Guanosine 3'-diphosphate 5'-triphosphate <=> Guanosine 3',5'-bis(diphosphate). Guanosine 3'-diphosphate 5'-triphosphate + H2O <=> Guanosine 3',5'-bis(diphosphate) + Orthophosphate (R03409, EC 3.6.1.11). Catalysed by exopolyphosphatase: pn (113207003).
Guanosine 3',5'-bis(diphosphate) <=> GDP. Guanosine 3',5'-bis(diphosphate) + H2O <=> GDP + Diphosphate (R00336, EC 3.1.7.2). Catalysed by guanosine-3',5'-bis(diphosphate) 3'-pyrophosphohydrolase: Mesh1 (113205341).
GDP <=> GTP. GTP + Pyruvate <=> GDP + Phosphoenolpyruvate (R00430, EC 2.7.1.40). Catalysed by pyruvate kinase: 113205339.
GTP <=> 3',5'-Cyclic GMP. GTP <=> 3',5'-Cyclic GMP + Diphosphate (R00434, EC 4.6.1.1, 4.6.1.2). Catalysed by guanylate cyclase, other: 113203347, 113205767, Gyc88E (113210213), 113214522; adenylate cyclase 1: rut (113210518); adenylate cyclase 3: 113214623; adenylate cyclase 8: 113211545; adenylate cyclase 9: 113214351; guanylate cyclase soluble subunit alpha: Gycalpha99B (113205903); guanylate cyclase soluble subunit beta: Gycbeta100B (113214832); guanylate cyclase 2F: 113207894; atrial natriuretic peptide receptor 1: 113209780; atrial natriuretic peptide receptor 2: 113210109.
3',5'-Cyclic GMP <=> GMP. 3',5'-Cyclic GMP + H2O <=> GMP (R01234, EC 3.1.4.17, 3.1.4.35). Catalysed by dual 3',5'-cyclic-AMP and -GMP phosphodiesterase 11: Pde11 (113215402); calcium/calmodulin-dependent 3',5'-cyclic nucleotide phosphodiesterase: 113214551; retinal rod rhodopsin-sensitive cGMP 3',5'-cyclic phosphodiesterase subunit delta: PrBP (113205212), 113217983; high affinity cGMP-specific 3',5'-cyclic phosphodiesterase 9: 113206289; cGMP-specific 3',5'-cyclic phosphodiesterase, invertebrate: 113202400; cGMP-dependent 3',5'-cyclic phosphodiesterase: 113214538; cAMP and cAMP-inhibited cGMP 3',5'-cyclic phosphodiesterase 10: 113202956.
Xanthosine 5'-phosphate <=> Xanthosine. Xanthosine 5'-phosphate + H2O <=> Xanthosine + Orthophosphate (R02719, EC 3.1.3.5). Catalysed by 5'-nucleotidase: 113213248, Nt5b; 5'-nucleotidase: 113210959, 113214627.
Xanthosine <=> Xanthine. Xanthosine + Orthophosphate <=> Xanthine + alpha-D-Ribose 1-phosphate (R02297, EC 2.4.2.1). Catalysed by purine-nucleoside phosphorylase: 113207649.
1,7-Dimethylxanthine <=> 1,7-Dimethyluric acid. 1,7-Dimethylxanthine + Oxygen + H2O <=> 1,7-Dimethyluric acid + Hydrogen peroxide (R07977, EC 1.17.3.2). Catalysed by xanthine dehydrogenase/oxidase: ry, 113208696.
Deoxyguanosine <=> dGMP. dGMP + H2O <=> Deoxyguanosine + Orthophosphate (R01968, EC 3.1.3.5, 3.1.3.89). Catalysed by 5'-nucleotidase: 113213248, Nt5b; 5'-deoxynucleotidase: 113202125; 5'-nucleotidase: 113210959, 113214627.
Deoxyguanosine <=> Guanine. Deoxyguanosine + Orthophosphate <=> Guanine + 2-Deoxy-D-ribose 1-phosphate (R01969, EC 2.4.2.1). Catalysed by purine-nucleoside phosphorylase: 113207649.
Dihydrofolate <=> Folate. Dihydrofolate + NAD+ <=> Folate + NADH + H+ (R02235, EC 1.5.1.3). Catalysed by dihydrofolate reductase: Dhfr.
Folate <=> Tetrahydrofolate. Tetrahydrofolate + 2 NAD+ <=> Folate + 2 NADH + 2 H+ (R00937, EC 1.5.1.3). Catalysed by dihydrofolate reductase: Dhfr.
Tetrahydrofolate <=> 10-Formyltetrahydrofolate. 10-Formyltetrahydrofolate + NADP+ + H2O <=> Tetrahydrofolate + CO2 + NADPH + H+ (R00941, EC 1.5.1.6). Catalysed by formyltetrahydrofolate dehydrogenase: 113209527.
Folinic acid <=> 5,10-Methenyltetrahydrofolate. ATP + Folinic acid + H+ <=> ADP + Orthophosphate + 5,10-Methenyltetrahydrofolate (R02301, EC 6.3.3.2). Catalysed by 5-formyltetrahydrofolate cyclo-ligase: Mthfs (113217580).
Tetrahydrofolate <=> 10-Formyltetrahydrofolate. L-Methionyl-tRNA + 10-Formyltetrahydrofolate <=> Tetrahydrofolate + N-Formylmethionyl-tRNA (R03940, EC 2.1.2.9). Catalysed by methionyl-tRNA formyltransferase: 113218063.
Tetrahydrofolate <=> 5,10-Methenyltetrahydrofolate. 5'-Phosphoribosylglycinamide + 5,10-Methenyltetrahydrofolate + H2O <=> 5'-Phosphoribosyl-N-formylglycinamide + Tetrahydrofolate (R04326, EC 2.1.2.2). Catalysed by phosphoribosylamine--glycine ligase / phosphoribosylglycinamide formyltransferase / phosphoribosylformylglycinamidine cyclo-ligase: Gart.
Folate <=> Tetrahydrofolate. Tetrahydrofolate + 2 NADP+ <=> Folate + 2 NADPH + 2 H+ (R00940, EC 1.5.1.3). Catalysed by dihydrofolate reductase: Dhfr.
Dihydrofolate <=> Folate. Dihydrofolate + NADP+ <=> Folate + NADPH + H+ (R02236, EC 1.5.1.3). Catalysed by dihydrofolate reductase: Dhfr.
Methanethiol <=> Hydrogen sulfide. Methanethiol + Oxygen + H2O <=> Hydrogen sulfide + Formaldehyde + Hydrogen peroxide (R01851, EC 1.8.3.4). Catalysed by methanethiol oxidase: 113204405.
ADP <=> AMP. ADP + H2O <=> AMP + Orthophosphate (R00122, EC 3.6.1.5). Catalysed by apyrase: 113209845.
AMP <=> Adenosine. ATP + Adenosine <=> ADP + AMP (R00185, EC 2.7.1.20). Catalysed by adenosine kinase: Adk2 (113208225), 113217536.
Adenosine <=> Adenine. Adenosine + Orthophosphate <=> Adenine + alpha-D-Ribose 1-phosphate (R01561, EC 2.4.2.1). Catalysed by purine-nucleoside phosphorylase: 113207649.
AMP <=> Adenine. AMP + Diphosphate <=> Adenine + 5-Phospho-alpha-D-ribose 1-diphosphate (R00190, EC 2.4.2.7). Catalysed by adenine phosphoribosyltransferase: Aprt (113213543).
P1,P4-Bis(5'-adenosyl)tetraphosphate <=> ATP. P1,P4-Bis(5'-adenosyl)tetraphosphate + H2O <=> ATP + AMP (R00184, EC 3.6.1.17). Catalysed by bis(5'-nucleosidyl)-tetraphosphatase: Apf (113209989).
ATP <=> 3',5'-Cyclic AMP. ATP <=> 3',5'-Cyclic AMP + Diphosphate (R00089, EC 4.6.1.1). Catalysed by adenylate cyclase 1: rut; adenylate cyclase 3: 113214623; adenylate cyclase 8: 113211545; adenylate cyclase 9: 113214351.
3',5'-Cyclic AMP <=> AMP. 3',5'-Cyclic AMP + H2O <=> AMP (R00191, EC 3.1.4.17, 3.1.4.53). Catalysed by cAMP-specific phosphodiesterase 4: dnc (113203007); dual 3',5'-cyclic-AMP and -GMP phosphodiesterase 11: Pde11; calcium/calmodulin-dependent 3',5'-cyclic nucleotide phosphodiesterase: 113214551; cGMP-dependent 3',5'-cyclic phosphodiesterase: 113214538; high affinity cAMP-specific 3',5'-cyclic phosphodiesterase 7: 113204894; cAMP and cAMP-inhibited cGMP 3',5'-cyclic phosphodiesterase 10: 113202956.
dATP <=> dADP. dATP + Pyruvate <=> dADP + Phosphoenolpyruvate (R01138, EC 2.7.1.40). Catalysed by pyruvate kinase: 113205339.
dADP <=> dAMP. ATP + dAMP <=> ADP + dADP (R01547, EC 2.7.4.3). Catalysed by adenylate kinase: 113202702, 113206801, Ak2; adenylate kinase: Ak6.
dAMP <=> Deoxyadenosine. dAMP + H2O <=> Deoxyadenosine + Orthophosphate (R02088, EC 3.1.3.5, 3.1.3.89). Catalysed by 5'-nucleotidase: 113213248, Nt5b; 5'-deoxynucleotidase: 113202125; 5'-nucleotidase: 113210959, 113214627.
Deoxyadenosine <=> Deoxyinosine. Deoxyadenosine + H2O <=> Deoxyinosine + Ammonia (R02556, EC 3.5.4.4). Catalysed by adenosine deaminase CECR1: 113209825.
Deoxyadenosine <=> Adenine. Deoxyadenosine + Orthophosphate <=> Adenine + 2-Deoxy-D-ribose 1-phosphate (R02557, EC 2.4.2.1). Catalysed by purine-nucleoside phosphorylase: 113207649.
Sulfite <=> Sulfate. Sulfite + Oxygen + H2O <=> Sulfate + Hydrogen peroxide (R00533, EC 1.8.3.1). Catalysed by sulfite oxidase: shop (113204293).
Hydrogen sulfide <=> S-Sulfanylglutathione. Hydrogen sulfide + Glutathione + Quinone <=> S-Sulfanylglutathione + Hydroquinone (R11929, EC 1.8.5.8). Catalysed by eukaryotic sulfide quinone oxidoreductase: Sqor (113204160).
S-Sulfanylglutathione <=> Sulfite. S-Sulfanylglutathione + Oxygen + H2O <=> Glutathione + Sulfite (R08678, EC 1.13.11.18). Catalysed by sulfur dioxygenase: 113202536, sprt (113211833).
Cob(I)yrinate a,c diamide <=> Adenosyl cobyrinate a,c diamide. Cob(I)yrinate a,c diamide + ATP <=> Adenosyl cobyrinate a,c diamide + Triphosphate (R05220, EC 2.5.1.17). Catalysed by cob(I)alamin adenosyltransferase: 113202012.
1-(5'-Phosphoribosyl)-5-amino-4-imidazolecarboxamide <=> 5-Amino-4-imidazolecarboxyamide. 1-(5'-Phosphoribosyl)-5-amino-4-imidazolecarboxamide + Diphosphate <=> 5-Amino-4-imidazolecarboxyamide + 5-Phospho-alpha-D-ribose 1-diphosphate (R04378, EC 2.4.2.7). Catalysed by adenine phosphoribosyltransferase: Aprt.
Hypoxanthine <=> Deoxyinosine. Deoxyinosine + Orthophosphate <=> Hypoxanthine + 2-Deoxy-D-ribose 1-phosphate (R02748, EC 2.4.2.1). Catalysed by purine-nucleoside phosphorylase: 113207649.
IMP <=> GMP. IMP + Ammonia + NADP+ <=> GMP + NADPH + H+ (R01134, EC 1.7.1.7). Catalysed by GMP reductase: 113204223.
Dimethylallyl diphosphate <=> tRNA containing 6-isopentenyladenosine. Dimethylallyl diphosphate + tRNA adenine <=> Diphosphate + tRNA containing 6-isopentenyladenosine (R01122, EC 2.5.1.75). Catalysed by tRNA dimethylallyltransferase: 113212378.
3-Methyl-2-oxobutanoic acid <=> [Dihydrolipoyllysine-residue (2-methylpropanoyl)transferase] S-(2-methylpropanoyl)dihydrolipoyllysine. 3-Methyl-2-oxobutanoic acid + Enzyme N6-(lipoyl)lysine <=> [Dihydrolipoyllysine-residue (2-methylpropanoyl)transferase] S-(2-methylpropanoyl)dihydrolipoyllysine + CO2 (R01701, EC 1.2.4.4). Catalysed by 2-oxoisovalerate dehydrogenase E1 component subunit alpha: BckdhA; 2-oxoisovalerate dehydrogenase E1 component subunit beta: BckdhB.
2-Oxobutanoate <=> 2-(alpha-Hydroxypropyl)thiamine diphosphate. 2-Oxobutanoate + Thiamin diphosphate <=> 2-(alpha-Hydroxypropyl)thiamine diphosphate + CO2 (R10996, EC 1.2.4.4). Catalysed by 2-oxoisovalerate dehydrogenase E1 component subunit alpha: BckdhA; 2-oxoisovalerate dehydrogenase E1 component subunit beta: BckdhB.
2-(alpha-Hydroxypropyl)thiamine diphosphate <=> Enzyme N6-(S-propyldihydrolipoyl)lysine. 2-(alpha-Hydroxypropyl)thiamine diphosphate + Enzyme N6-(lipoyl)lysine <=> Enzyme N6-(S-propyldihydrolipoyl)lysine + Thiamin diphosphate (R10997, EC 1.2.4.4). Catalysed by 2-oxoisovalerate dehydrogenase E1 component subunit alpha: BckdhA; 2-oxoisovalerate dehydrogenase E1 component subunit beta: BckdhB.
(S)-3-Methyl-2-oxopentanoic acid <=> [Dihydrolipoyllysine-residue (2-methylpropanoyl)transferase] S-(2-methylbutanoyl)dihydrolipoyllysine. (S)-3-Methyl-2-oxopentanoic acid + Enzyme N6-(lipoyl)lysine <=> [Dihydrolipoyllysine-residue (2-methylpropanoyl)transferase] S-(2-methylbutanoyl)dihydrolipoyllysine + CO2 (R04225, EC 1.2.4.4). Catalysed by 2-oxoisovalerate dehydrogenase E1 component subunit alpha: BckdhA; 2-oxoisovalerate dehydrogenase E1 component subunit beta: BckdhB.
alpha-D-Glucose <=> D-Fructose (R00878, EC 5.3.1.5). Catalysed by xylose isomerase: 113203169.
D-Fructose <=> D-Fructose 6-phosphate. ATP + D-Fructose <=> ADP + D-Fructose 6-phosphate (R00760, EC 2.7.1.1). Catalysed by hexokinase: 113205114.
D-Fructose <=> D-Fructose 1-phosphate. ATP + D-Fructose <=> ADP + D-Fructose 1-phosphate (R00866, EC 2.7.1.3). Catalysed by ketohexokinase: 113218251.
D-Fructose 1-phosphate <=> Glycerone phosphate. D-Fructose 1-phosphate <=> Glycerone phosphate + D-Glyceraldehyde (R02568, EC 4.1.2.13). Catalysed by fructose-bisphosphate aldolase, class I: 113205804, Ald1.
alpha-D-Glucose <=> beta-D-Glucose (R01602, EC 5.1.3.3). Catalysed by aldose 1-epimerase: 113208658.
beta-D-Glucose <=> beta-D-Glucose 6-phosphate. ATP + beta-D-Glucose <=> ADP + beta-D-Glucose 6-phosphate (R01600, EC 2.7.1.1). Catalysed by hexokinase: 113205114.
beta-D-Glucose <=> beta-D-Glucose 6-phosphate. beta-D-Glucose + ADP <=> beta-D-Glucose 6-phosphate + AMP (R09086, EC 2.7.1.147). Catalysed by ADP-dependent glucokinase: 113211946.
alpha-D-Glucose 6-phosphate <=> alpha-D-Glucose. alpha-D-Glucose 6-phosphate + H2O <=> alpha-D-Glucose + Orthophosphate (R01788, EC 3.1.3.9). Catalysed by glucose-6-phosphatase: G6P (113211144).
(Man)1 (Ser/Thr)1 <=> (GlcNAc)1 (Man)1 (Ser/Thr)1. UDP-N-acetyl-D-glucosamine + G13027 <=> UDP + G13026 (R07619, EC 2.4.1.-). Catalysed by beta-1,2-N-acetylglucosaminyltransferase: 113208628.
CMP <=> Cytidine. CMP + H2O <=> Cytidine + Orthophosphate (R00511, EC 3.1.3.5, 3.1.3.91). Catalysed by 5'-nucleotidase: 113213248, Nt5b; 5'-nucleotidase: 113210959, 113214627; 7-methylguanosine nucleotidase: cN-IIIB (113204708).
Cytidine <=> Uridine. Cytidine + H2O <=> Uridine + Ammonia (R01878, EC 3.5.4.5). Catalysed by cytidine deaminase: 113211359.
Malonate <=> Malonyl-CoA. ATP + Malonate + CoA <=> AMP + Diphosphate + Malonyl-CoA (R12300, EC 6.2.1.76, 6.2.1.-). Catalysed by malonyl-CoA/methylmalonyl-CoA synthetase: 113202116.
Uracil <=> Pseudouridine 5'-phosphate. Uracil + D-Ribose 5-phosphate <=> Pseudouridine 5'-phosphate + H2O (R01055, EC 4.2.1.70). Catalysed by pseudouridylate synthase / pseudouridine kinase: 113211521.
CMP <=> Cytidine. ATP + Cytidine <=> ADP + CMP (R00513, EC 2.7.1.48). Catalysed by uridine kinase: l(2)k01209 (113203523), Uck (113215300).
CMP <=> Cytidine. UTP + Cytidine <=> UDP + CMP (R00516). Catalysed by uridine kinase: l(2)k01209, Uck.
CMP <=> Cytidine. GTP + Cytidine <=> GDP + CMP (R00517, EC 2.7.1.48). Catalysed by uridine kinase: l(2)k01209, Uck.
CMP <=> Cytidine. dATP + Cytidine <=> dADP + CMP (R01548). Catalysed by uridine kinase: l(2)k01209, Uck.
CMP <=> Cytidine. dGTP + Cytidine <=> dGDP + CMP (R02091). Catalysed by uridine kinase: l(2)k01209, Uck.
CMP <=> Cytidine. dCTP + Cytidine <=> dCDP + CMP (R02371). Catalysed by uridine kinase: l(2)k01209, Uck.
CMP <=> Cytidine. dUTP + Cytidine <=> dUDP + CMP (R02372). Catalysed by uridine kinase: l(2)k01209, Uck.
CTP <=> CDP. CTP + H2O <=> CDP + Orthophosphate (R00569, EC 3.6.1.5). Catalysed by apyrase: 113209845.
CDP <=> CMP. ATP + CMP <=> ADP + CDP (R00512, EC 2.7.4.14). Catalysed by UMP-CMP kinase: Dak1; UMP-CMP kinase 2, mitochondrial: 113206010.
CDP <=> CMP. CDP + H2O <=> CMP + Orthophosphate (R00514, EC 3.6.1.5). Catalysed by apyrase: 113209845.
UTP <=> UDP. UTP + H2O <=> UDP + Orthophosphate (R00159, EC 3.6.1.5). Catalysed by apyrase: 113209845.
dUDP <=> dUMP. ATP + dUMP <=> ADP + dUDP (R02098, EC 2.7.4.9). Catalysed by dTMP kinase: 113207571, 113215678.
dUMP <=> dCMP. dCMP + H2O <=> dUMP + Ammonia (R01663, EC 3.5.4.12). Catalysed by dCMP deaminase: 113212212.
UDP-N-acetyl-alpha-D-glucosamine <=> Chitin. UDP-N-acetyl-alpha-D-glucosamine + Chitin <=> UDP + Chitin (R02335, EC 2.4.1.16). Catalysed by chitin synthase: 113211858.
Chitin <=> N-Acetyl-D-glucosamine. Chitin + H2O <=> N-Acetyl-D-glucosamine + Chitin (R01206, EC 3.2.1.14). Catalysed by chitinase: Cht7 (113207166), 113211227, 113216157.
Chitin <=> Chitobiose. Chitin + H2O <=> Chitobiose + Chitin (R02334, EC 3.2.1.14). Catalysed by chitinase: Cht7, 113211227, 113216157.
Chitobiose <=> N-Acetyl-D-glucosamine. Chitobiose + H2O <=> 2 N-Acetyl-D-glucosamine (R00022, EC 3.2.1.52). Catalysed by hexosaminidase: Hexo1, 113207947.
Uroporphyrinogen I <=> Coproporphyrinogen I. Uroporphyrinogen I <=> Coproporphyrinogen I + 4 CO2 (R04972, EC 4.1.1.37). Catalysed by uroporphyrinogen decarboxylase: Urod.
Heme <=> Biliverdin. Heme + 3 [Reduced NADPH---hemoprotein reductase] + 3 Oxygen <=> Biliverdin + CO + Fe2+ + 3 [Oxidized NADPH---hemoprotein reductase] + 3 H2O (R00311, EC 1.14.14.18). Catalysed by heme oxygenase 2: Ho (113203811).
Heme <=> Cytochrome c. Cytochrome c <=> Apocytochrome c + Heme (R02480, EC 4.4.1.17). Catalysed by cytochrome c heme-lyase: Cchl (113204095).
Heme <=> Heme O. Heme + H2O + trans,trans-Farnesyl diphosphate <=> Heme O + Diphosphate (R07411, EC 2.5.1.141). Catalysed by heme o synthase: Cox10 (113205040).
Heme O <=> Heme A. Heme O + H2O + 2 Acceptor <=> Heme A + 2 Reduced acceptor (R07412, EC 1.17.99.9). Catalysed by heme a synthase: 113202283.
